# Cardiolipin Biosynthesis CL(18:2(9Z,12Z)/16:0/20:2(11Z,14Z)/16:0) (SMP0216924)

Organism: Homo sapiens
Category: Metabolite Pathway / Metabolic

## Summary
Cardiolipin (CL) is an important component of the inner mitochondrial membrane where it constitutes about 20% of the total lipid composition. It is essential for the optimal function of numerous enzymes that are involved in mitochondrial energy metabolism (Wikipedia). Cardiolipin biosynthesis occurs mainly in the mitochondria, but there also exists an alternative synthesis route for CDP-diacylglycerol that takes place in the endoplasmic reticulum. This second route may supplement this pathway. All membrane-localized enzymes are coloured dark green in the image. First, dihydroxyacetone phosphate (or glycerone phosphate) from glycolysis is used by the cytosolic enzyme glycerol-3-phosphate dehydrogenase [NAD(+)] to synthesize sn-glycerol 3-phosphate. Second, the mitochondrial outer membrane enzyme glycerol-3-phosphate acyltransferase esterifies an acyl-group to the sn-1 position of sn-glycerol 3-phosphate to form 1-acyl-sn-glycerol 3-phosphate (lysophosphatidic acid or LPA). Third, the enzyme 1-acyl-sn-glycerol-3-phosphate acyltransferase converts LPA into phosphatidic acid (PA or 1,2-diacyl-sn-glycerol 3-phosphate) by esterifying an acyl-group to the sn-2 position of the glycerol backbone. PA is then transferred to the inner mitochondrial membrane to continue cardiolipin synthesis. Fourth, magnesium-dependent phosphatidate cytidylyltransferase catalyzes the conversion of PA into CDP-diacylglycerol. Fifth, CDP-diacylglycerol--glycerol-3-phosphate 3-phosphatidyltransferase synthesizes phosphatidylglycerophosphate (PGP). Sixth, phosphatidylglycerophosphatase and protein-tyrosine phosphatase dephosphorylates PGP to form phosphatidylglycerol (PG). Last, cardiolipin synthase catalyzes the synthesis of cardiolipin by transferring a phosphatidyl group from a second CDP-diacylglycerol to PG. It requires a divalent metal cation cofactor.

## References
PMID 16678169, PMID 21173190, PMID 22409430, PMID 18238778, PMID 16460752, PMID 24549054, PMID 7772607, PMID 14702039, PMID 17974005